heptadecane biosynthesis in Brevundimonas naejangsanensis
Subsystem of Brevundimonas-naejangsanensis (paromita98/RECONSTRUCTION-OF-GENOME-SCALE-METABOLIC-MODEL), a genome-scale metabolic model of Brevundimonas naejangsanensis. It holds 4 reactions and 1 gene.

1. myristate-[acyl-carrier-protein] ligase (rxn08014_c0), EC 6.2.1.20
   ATP + ACP + Myristic acid => PPi + H+ + AMP + Myristoyl-ACP  (cytosol)
   Genes: NZ_CP032707_1_2663557_2665026

2. laurate-[acyl-carrier-protein] ligase (rxn08020_c0), EC 6.2.1.20
   ATP + ACP + ddca => PPi + H+ + AMP + Dodecanoyl-ACP  (cytosol)
   Genes: NZ_CP032707_1_2663557_2665026

3. acyl-[acyl-carrier-protein] synthetase  (n-C10:0) (rxn08021_c0), EC 6.2.1.20
   ATP + ACP + Decanoate => PPi + H+ + AMP + Decanoyl-ACP  (cytosol)
   Genes: NZ_CP032707_1_2663557_2665026

4. acyl-[acyl-carrier-protein] synthetase  (n-C8:0) (rxn08022_c0), EC 6.2.1.20
   ATP + ACP + octanoate => PPi + H+ + AMP + Octanoyl-ACP  (cytosol)
   Genes: NZ_CP032707_1_2663557_2665026